bin_017 (David-Lee86/min-com-choc): pentose phosphate pathway (non-oxidative branch)
Organism: an organism or community that the file does not name
5 reactions and 4 genes.

1. D-Ribulose-5-phosphate 3-epimerase
   D-ribulose 5-phosphate ⇌ D-xylulose 5-phosphate  (cytosol)

2. D-Fructose 6-phosphate:D-glyceraldehyde-3-phosphate glycolaldehyde transferase
   D-erythrose 4-phosphate + D-xylulose 5-phosphate ⇌ β-D-fructofuranose 6-phosphate + D-glyceraldehyde 3-phosphate  (cytosol)
   Genes: bin_017_contig6_477075_479132_-

3. Sedoheptulose-7-phosphate:D-glyceraldehyde-3-phosphate
   D-sedoheptulose 7-phosphate + D-glyceraldehyde 3-phosphate ⇌ β-D-fructofuranose 6-phosphate + D-erythrose 4-phosphate  (cytosol)
   Genes: bin_017_contig6_474190_476742_-

4. Sedoheptulose-7-phosphate:D-glyceraldehyde-3-phosphate
   D-sedoheptulose 7-phosphate + D-glyceraldehyde 3-phosphate ⇌ D-ribose 5-phosphate + D-xylulose 5-phosphate  (cytosol)
   Genes: bin_017_contig6_477075_479132_-

5. D-Ribose-5-phosphate ketol-isomerase
   D-ribose 5-phosphate ⇌ D-ribulose 5-phosphate  (cytosol)
   Genes: (bin_017_contig6_470794_472227_-) or (bin_017_contig2_343871_344359_+)

Genes: bin_017_contig6_470794_472227_-, bin_017_contig2_343871_344359_+, bin_017_contig6_477075_479132_-, bin_017_contig6_474190_476742_-